Alanine and aspartate metabolism in Finegoldia magna ACS 171 V Col3
Subsystem of AGORA2 Finegoldia magna ACS 171 V Col3, a genome-scale metabolic model of Finegoldia magna ACS 171 V Col3, version 2.01. It holds 7 reactions and 8 genes.

1. Alanine Racemase, EC 5.1.1.1
   L-alanine <=> D-alanine  (cytosol)
   Genes: 768713.4.289.peg

2. D-alanine--D-alanine ligase (EC 6.3.2.4)
   2 D-alanine + ATP => ADP + D-Alanyl-D-alanine + proton + hydrogenphosphate  (cytosol)

3. Argininosuccinate Lyase, EC 4.3.2.1
   N(omega)-(L-Arginino)succinate <=> L-arginine + Fumarate  (cytosol)
   Genes: 768713.4.28_25.peg

4. asparagine synthetase, EC 6.3.1.1
   L-aspartate + ATP + Ammonium => AMP + L-asparagine + proton + Diphosphate  (cytosol)
   Genes: 768713.4.981.peg

5. L-Asparagine Amidohydrolase / Cyanoamino Acid Metabolism / Nitrogen Metabolism Ec:3.5.1.1 Ec:3.5.1.38
   L-asparagine + Water => L-aspartate + Ammonium  (cytosol)
   Genes: 768713.4.1354_15.peg

6. L-aspartase, EC 4.3.1.1
   L-aspartate => Fumarate + Ammonium  (cytosol)
   Genes: HMPREF9261_RS07830

7. Aspartate Transaminase, EC 2.6.1.1
   2-Oxoglutarate + L-aspartate <=> L-glutamate + Oxaloacetate  (cytosol)
   Genes: 768713.4.1047.peg or 768713.4.1197.peg or 768713.4.533.peg

Genes: 768713.4.289.peg, 768713.4.28_25.peg, 768713.4.981.peg, HMPREF9261_RS07830, 768713.4.1047.peg, 768713.4.1197.peg, 768713.4.533.peg, 768713.4.1354_15.peg